One subsystem of 1262961.0 (lanl/friendlyNets), a genome-scale metabolic model of Ruminococcus sp. CAG:563: 7 reactions and 6 genes.
The model file names no subsystems; reactions are grouped by the subsystem or pathway that their identifiers have in BiGG, VMH, KEGG or MetaCyc, so a group may be only a fragment of its pathway.

reaction | equation | compartment | EC | gene rule | PMID
UDP-N-acetylmuramoyl-L-alanyl-D-glutamyl-L-lysine:alanyl-D-alanine | Ala-Ala + UDP-N-acetylmuramoyl-L-alanyl-gamma-D-glutamyl-L-lysine + ATP → ADP + Phosphate + H+ + UDPMurAc(oyl-L-Ala-D-gamma-Glu-L-Lys-D-Ala-D-Ala) | cytosol | 6.3.2.10 | CDA91968.1 | -
UDPMurAc(oyl-L-Ala-D-gamma-Glu-L-Lys-D-Ala-D-Ala):undecaprenyl-phosphate phospho-N-acetylmuramoyl-pentapeptide-transferase | Undecaprenylphosphate + UDPMurAc(oyl-L-Ala-D-gamma-Glu-L-Lys-D-Ala-D-Ala) ⇌ MurAc(oyl-L-Ala-D-gamma-Glu-L-Lys-D-Ala-D-Ala)-diphospho- undecaprenol + UMP | cytosol | 2.7.8.13 | CDA91969.1 | -
UDP-N-acetylmuramoyl-L-alanyl-gamma-D-glutamyl-meso-2,6-diaminopimeloyl-D-alanyl-D-alanine:undecaprenyl-phosphate phospho-N-acetylmuramoyl-pentapeptide-transferase | UDP-N-acetylmuramoyl-L-alanyl-D-glutamyl-6-carboxy-L-lysyl-D-alanyl- D-alanine + Undecaprenylphosphate ⇌ UMP + Undecaprenyl-diphospho-N-acetylmuramoyl-L-alanyl-D-glutamyl-meso-2-6-diaminopimeloyl-D-alanyl-D-alanine | cytosol | 2.7.8.13 | CDA91969.1 | -
UDP-N-acetyl-D-glucosamine:undecaprenyl-diphospho-N-acetylmuramoyl-L-alanyl-gamma-D-glutamyl-meso-2,6-diaminopimeloyl-D-alanyl-D-alanine 4-beta-N-acetylglucosaminlytransferase | UDP-N-acetylglucosamine + Undecaprenyl-diphospho-N-acetylmuramoyl-L-alanyl-D-glutamyl-meso-2-6-diaminopimeloyl-D-alanyl-D-alanine ⇌ UDP + Undecaprenyl-diphospho-N-acetylmuramoyl--N-acetylglucosamine-L-ala-D-glu-meso-2-6-diaminopimeloyl-D-ala-D-ala | cytosol | 2.4.1.227 | CDA91971.1 | -
UDP-N-acetyl-D-glucosamine:N-acetyl-alpha-D-muramyl(oyl-L-Ala-gamma-D-Glu-L-Lys-D-Ala-D-Ala)-diphosphoundecaprenol 4-beta-N-acetylglucosaminlytransferase | UDP-N-acetylglucosamine + MurAc(oyl-L-Ala-D-gamma-Glu-L-Lys-D-Ala-D-Ala)-diphospho- undecaprenol ⇌ UDP + Undecaprenyl-diphospho-N-acetylmuramoyl-(N-acetylglucosamine)-L-alanyl-gamma-D-glutamyl-L-lysyl-D-alanyl-D-alanine | cytosol | 2.4.1.227 | CDA91971.1 | -
Undecaprenyl-diphospho-N-acetylmuramoyl-(N-acetylglucosamine)-L-alanyl-gamma-D-glutamyl-L-lysyl-D-alanyl-D-alanine:ammonia ligase (ADP-forming) | Undecaprenyl-diphospho-N-acetylmuramoyl-(N-acetylglucosamine)-L-alanyl-gamma-D-glutamyl-L-lysyl-D-alanyl-D-alanine + ATP + NH3 → Undecaprenyl-diphospho-N-acetylmuramoyl-(N-acetylglucosamine)-L-alanyl-D-isoglutaminyl-L-lysyl-D-alanyl-D-alanine + ADP + Phosphate + H+ | cytosol | 6.3.5.- | CDA88910.1 or CDA89242.1 | -
Undecaprenyl-diphosphate phosphohydrolase | Bactoprenyl diphosphate + H2O → Phosphate + 2 H+ + Undecaprenylphosphate | cytosol | 3.6.1.27 | CDA90105.1 | -

Subsystem: Peptidoglycan biosynthesis